Transport in an organism or community that the file does not name
Subsystem of GEM_ADVE_OB3b_pMMO_RA (junwony/OB3b_GEM), a genome-scale metabolic model of an organism or community that the file does not name. It holds 20 reactions and 32 genes.
The model file names no subsystems; reactions are grouped by the subsystem or pathway that their identifiers have in BiGG, VMH, KEGG or MetaCyc, so a group may be only a fragment of its pathway.

1. phosphate ABC transporter permease protein
   PPi [cytosol] + H+ [cytosol] → PPi [extracellular space] + H+ [extracellular space]
   Genes: ADVE02_v2_12846

2. phosphate-transporting ATPase, EC 3.6.3.27, 7.3.2.1
   H2O [cytosol] + ATP [cytosol] + Phosphate [extracellular space] → ADP [cytosol] + 2 Phosphate [cytosol] + H+ [cytosol]
   Genes: ADVE02_v2_10170 and ADVE02_v2_11778 and ADVE02_v2_13734 and ADVE02_v2_13071 and ADVE02_v2_11777 and ADVE02_v2_11775 and ADVE02_v2_11776

3. zinc transport via ABC system, EC 3.A.1.15.-, 7.2.2.s
   H2O [cytosol] + ATP [cytosol] + Zn2+ [extracellular space] → ADP [cytosol] + Phosphate [cytosol] + Zn2+ [cytosol] + H+ [cytosol]
   Genes: ADVE02_v2_12554 and ADVE02_v2_12556 and ADVE02_v2_12555

4. ATP phosphohydrolase (polar-amino-acid-importing), EC 3.6.3.21
   H2O [cytosol] + ATP [cytosol] + L-Glutamate [extracellular space] → ADP [cytosol] + Phosphate [cytosol] + L-Glutamate [cytosol] + H+ [cytosol]
   Genes: ADVE02_v2_10612

5. ATP phosphohydrolase (ferric-ion-transporting), EC 3.6.3.30
   H2O [cytosol] + ATP [cytosol] + fe3 [extracellular space] → ADP [cytosol] + Phosphate [cytosol] + H+ [cytosol] + fe3 [cytosol]

6. manganese transport in via proton symport, EC 2.A.55.-.-
   Mn2+ [extracellular space] + H+ [extracellular space] → Mn2+ [cytosol] + H+ [cytosol]
   Genes: ADVE02_v2_12855 and ADVE02_v2_13393

7. nitrate-transporting ATPase, EC 3.6.3.26
   H2O [cytosol] + ATP [cytosol] + Nitrate [extracellular space] → ADP [cytosol] + Phosphate [cytosol] + H+ [cytosol] + Nitrate [cytosol]
   Genes: ADVE02_v2_20162 and ADVE02_v2_20161

8. nitrate transport in via proton symport
   H+ [extracellular space] + Nitrate [extracellular space] ⇌ H+ [cytosol] + Nitrate [cytosol]
   Genes: ADVE02_v2_12458 and ADVE02_v2_11065

9. phosphate transport in/out via three Na+ symporter, EC 2.A.58.-.-
   Phosphate [extracellular space] + 3 Na+ [extracellular space] ⇌ Phosphate [cytosol] + 3 Na+ [cytosol]
   Genes: ADVE02_v2_11949

10. magnesium transport in/out via permease (no H+), EC 1.A.35.-.-
   Mg [cytosol] ⇌ Mg [extracellular space]
   Genes: ADVE02_v2_11031

11. Methane Transport
   Methane [extracellular space] ⇌ Methane [cytosol]

12. calcium transport in/out via proton antiporter, EC 2.A.19.-.-
   Ca2+ [extracellular space] + H+ [cytosol] → Ca2+ [cytosol] + H+ [extracellular space]

13. chlorideion transport out via diffusion
   Cl- [extracellular space] → Cl- [cytosol]

14. H2MPT_transport
   7,8-Dihydromethanopterin [extracellular space] ⇌ 7,8-Dihydromethanopterin [cytosol]

15. CO_exchange
   CO [cytosol] ⇌ CO [extracellular space]

16. HBA_exchange
   4-Hydroxy-benzylalcohol [cytosol] ⇌ 4-Hydroxy-benzylalcohol [extracellular space]

17. Copper transport via ABC system
   H2O [cytosol] + ATP [cytosol] + Cu2+ [extracellular space] → ADP [cytosol] + Phosphate [cytosol] + Cu2+ [cytosol] + H+ [cytosol]
   Genes: ADVE02_v2_12039 and ADVE02_v2_14129 and ADVE02_v2_14471 and ADVE02_v2_11796

18. Copper-transporting ATPase, EC 3.6.3.-, 3.6.3.4
   H2O [cytosol] + ATP [cytosol] + Cu2+ [cytosol] → ADP [cytosol] + Phosphate [cytosol] + Cu2+ [extracellular space] + H+ [cytosol]
   Genes: ADVE02_v2_12039 and ADVE02_v2_14129 and ADVE02_v2_14471 and ADVE02_v2_11796

19. cytochrome-c oxidase (H+/e- = 2), EC 1.9.3.1
   0.5 O2 [cytosol] + 6 H+ [cytosol] + 2 Cytochrome c2+ [cytosol] ⇌ H2O [cytosol] + 4 H+ [extracellular space] + 2 Cytochrome c3+ [cytosol]
   Genes: ADVE02_v2_13027 and ADVE02_v2_13023 and ADVE02_v2_13022 and ADVE02_v2_12400 and ADVE02_v2_12401

20. cytochrome-c reductase (ubiquinol8: 4 protons translocated), EC 1.10.2.2
   2 Cytochrome c3+ [cytosol] + 2 H+ [cytosol] + Ubiquinol-8 [cytosol] → 2 Cytochrome c2+ [cytosol] + 4 H+ [extracellular space] + Ubiquinone-8 [cytosol]
   Genes: ADVE02_v2_10640 and ADVE02_v2_10641 and ADVE02_v2_10642